One subsystem of Gut microbiome atlas model msp_0499, a genome-scale metabolic model of [Clostridium] sp. CAG:590 (metagenomic species pangenome msp_0499): 15 reactions.
The model file names no subsystems; reactions are grouped by the subsystem or pathway that their identifiers have in BiGG, VMH, KEGG or MetaCyc, so a group may be only a fragment of its pathway.

1. L-Glutamate:NADP+ oxidoreductase (deaminating), EC 1.4.1.3, 1.4.1.4
   NADPH + NH3 + 2-Oxoglutarate + H+ -> H2O + NADP + L-Glutamate  (cytosol)

2. L-Glutamate:ammonia ligase (ADP-forming), EC 6.3.1.2
   ATP + NH3 + L-Glutamate -> ADP + Phosphate + L-Glutamine + H+  (cytosol)

3. L-Glutamate:NADP+ oxidoreductase (transaminating), EC 1.4.1.13
   NADPH + 2-Oxoglutarate + L-Glutamine + H+ -> NADP + 2 L-Glutamate  (cytosol)

4. L-Alanine:2-oxoglutarate aminotransferase, EC 2.6.1.2
   2-Oxoglutarate + L-Alanine <-> Pyruvate + L-Glutamate  (cytosol)

5. L-Alanine:glyoxylate aminotransferase, EC 2.6.1.44
   L-Alanine + Glyoxalate <-> Pyruvate + Glycine  (cytosol)

6. L-Glutamate 1-carboxy-lyase, EC 4.1.1.15, 4.1.1.19
   L-Glutamate + H+ -> CO2 + GABA  (cytosol)

7. 4-Aminobutanoate:2-oxoglutarate aminotransferase, EC 2.6.1.19
   2-Oxoglutarate + GABA <-> L-Glutamate + 4-Oxobutanoate  (cytosol)

8. L-Aspartate:2-oxoglutarate aminotransferase, EC 2.6.1.1
   2-Oxoglutarate + L-Aspartate <-> L-Glutamate + Oxaloacetate  (cytosol)

9. L-Glutamine amidohydrolase, EC 3.5.1.2, 3.5.1.38, 6.3.5.5
   H2O + L-Glutamine -> NH3 + L-Glutamate  (cytosol)

10. L-Glutamine:D-fructose-6-phosphate aminotransferase (hexose, EC 2.6.1.16
   L-Glutamine + D-fructose-6-phosphate -> L-Glutamate + D-Glucosamine phosphate  (cytosol)

11. L-Aspartic acid:oxygen oxidoreductase (deaminating), EC 1.4.3.2, 1.4.3.16
   H2O + O2 + L-Aspartate -> NH3 + H2O2 + Oxaloacetate  (cytosol)

12. L-Aspartate:ammonia ligase (AMP-forming), EC 6.3.1.1
   ATP + NH3 + L-Aspartate -> PPi + AMP + L-Asparagine  (cytosol)

13. L-Asparagine amidohydrolase, EC 3.5.1.1, 3.5.1.38
   H2O + L-Asparagine -> NH3 + L-Aspartate  (cytosol)

14. L-Citrulline:L-aspartate ligase (AMP-forming), EC 6.3.4.5
   ATP + L-Aspartate + Citrulline <-> PPi + AMP + L-Argininosuccinate  (cytosol)

15. N-(L-Argininosuccinate) arginie-lyase, EC 4.3.2.1
   L-Argininosuccinate -> L-Arginine + Fumarate  (cytosol)

Subsystem: Alanine, aspartate and glutamate metabolism